SRR9222053.asm1 (Gibbons-Lab/2021_microbiome_course_data): Nucleotide Salvage Pathway
Organism: an organism or community that the file does not name
99 reactions and 50 genes.
The model file names no subsystems; reactions are grouped by the subsystem or pathway that their identifiers have in BiGG, VMH, KEGG or MetaCyc, so a group may be only a fragment of its pathway.

reaction | equation | compartment | EC | gene rule | PMID
ADK1: Adenylate kinase | AMP + ATP <-> 2 ADP | cytosol | 2.7.4.3 | k141_149_8 | -
ADK3: Adentylate kinase (GTP) | AMP + GTP <-> ADP + GDP | cytosol | 2.7.4.10, 2.7.4.4 | k141_149_8 or k141_193_18 | -
ADPRDP: ADPribose diphosphatase | ADPribose + H2O -> AMP + 2 H+ + Alpha-D-Ribose 5-phosphate | cytosol | 3.6.1.13 | k141_665_8 or k141_693_22 or k141_693_27 | -
AP4AS: Ap4A synthetase | 2 ATP + H+ -> P1,P4-Bis(5'-adenosyl) tetraphosphate + Diphosphate | cytosol | 2.7.7 | k141_332_6 | -
AP4AH: Ap4A hydrolase | P1,P4-Bis(5'-adenosyl) tetraphosphate + H2O -> 2 ADP + 2 H+ | cytosol | 3.6.1.41 | - | -
ATPHs: ATP amine hydrolysis (spontaneous) | ATP + H2O + H+ -> ITP + Ammonium | cytosol | 3.5.4.17, 3.5.4.18 | none (spontaneous) | -
ADK4: Adentylate kinase (ITP) | AMP + ITP <-> ADP + IDP | cytosol | - | k141_149_8 | -
NTP10: Nucleoside-triphosphatase (ITP) | H2O + ITP -> H+ + IDP + Phosphate | cytosol | 3.6.1.5 | k141_177_187 | -
NTPP9: Nucleoside triphosphate pyrophosphorylase (itp) | H2O + ITP -> H+ + IMP + Diphosphate | cytosol | 3.6.1.-, 3.6.1.8, 3.6.1.9 | k141_568_46 | -
NTD11: 5'-nucleotidase (IMP) | H2O + IMP -> Inosine + Phosphate | cytosol | 3.1.3.5, 3.1.3.99 | k141_177_21 | -
INSH: Inosine hydrolase | H2O + Inosine -> Hypoxanthine + D-Ribose | cytosol | 3.2.2.1, 3.2.2.2, 3.2.2.8 | k141_56_1 | -
HXPRT: Hypoxanthine phosphoribosyltransferase (Hypoxanthine) | Hypoxanthine + 5-Phospho-alpha-D-ribose 1-diphosphate -> IMP + Diphosphate | cytosol | 2.4.2.8 | k141_295_3 | -
PUNP5: Purine-nucleoside phosphorylase (Inosine) | Inosine + Phosphate <-> Hypoxanthine + Alpha-D-Ribose 1-phosphate | cytosol | 2.4.2.1, 2.4.2.15 | k141_694_10 or k141_694_13 | -
PUNP6: Purine-nucleoside phosphorylase (Deoxyinosine) | Deoxyinosine + Phosphate <-> 2-Deoxy-D-ribose 1-phosphate + Hypoxanthine | cytosol | 2.4.2.1, 2.4.2.4 | k141_694_10 or k141_694_13 | -
DURIPP: Deoxyuridine phosphorylase | Deoxyuridine + Phosphate <-> 2-Deoxy-D-ribose 1-phosphate + Uracil | cytosol | 2.4.2.1, 2.4.2.2, 2.4.2.3, 2.4.2.4 | k141_672_171 or k141_694_10 or k141_694_13 | -
PUNP2: Purine-nucleoside phosphorylase (Deoxyadenosine) | Deoxyadenosine + Phosphate <-> 2-Deoxy-D-ribose 1-phosphate + Adenine | cytosol | 2.4.2.1 | k141_694_10 or k141_694_13 | -
PUNP4: Purine-nucleoside phosphorylase (Deoxyguanosine) | Deoxyguanosine + Phosphate <-> 2-Deoxy-D-ribose 1-phosphate + Guanine | cytosol | 2.4.2.1, 2.4.2.4 | k141_694_10 or k141_694_13 | -
TMDPP: Thymidine phosphorylase | Phosphate + Thymidine <-> 2-Deoxy-D-ribose 1-phosphate + Thymine | cytosol | 2.4.2.2, 2.4.2.4 | k141_672_171 or k141_694_13 | -
GUAPRT: Guanine phosphoribosyltransferase | Guanine + 5-Phospho-alpha-D-ribose 1-diphosphate -> GMP + Diphosphate | cytosol | 2.4.2.22, 2.4.2.7, 2.4.2.8 | k141_295_3 or k141_672_40 or k141_694_2 | -
GK1: Guanylate kinase (GMP:ATP) | ATP + GMP <-> ADP + GDP | cytosol | 2.7.4.8 | k141_193_18 | -
NTD9: 5'-nucleotidase (GMP) | GMP + H2O -> Guanosine + Phosphate | cytosol | 3.1.3.5 | k141_177_21 or k141_672_153 | -
PUNP3: Purine-nucleoside phosphorylase (Guanosine) | Guanosine + Phosphate <-> Guanine + Alpha-D-Ribose 1-phosphate | cytosol | 2.4.2.1, 2.4.2.15 | k141_694_10 or k141_694_13 | -
PUNP1: Purine-nucleoside phosphorylase (Adenosine) | Adenosine + Phosphate <-> Adenine + Alpha-D-Ribose 1-phosphate | cytosol | 2.4.2.1 | k141_693_29 or k141_694_10 or k141_694_13 | -
ADPT: Adenine phosphoribosyltransferase | Adenine + 5-Phospho-alpha-D-ribose 1-diphosphate -> AMP + Diphosphate | cytosol | 2.4.2.7, 2.4.2.8 | k141_177_182 or k141_295_3 or k141_672_40 or k141_694_2 | -
PUNP7: Purine-nucleoside phosphorylase (Xanthosine) | Phosphate + Xanthosine <-> Alpha-D-Ribose 1-phosphate + Xanthine | cytosol | 2.4.2.-, 2.4.2.1 | k141_694_10 or k141_694_13 | -
PYNP2r: Pyrimidine-nucleoside phosphorylase (uracil) | Phosphate + Uridine <-> Alpha-D-Ribose 1-phosphate + Uracil | cytosol | 2.4.2.2, 2.4.2.3 | k141_672_171 or k141_694_10 | -
UPPRT: Uracil phosphoribosyltransferase | 5-Phospho-alpha-D-ribose 1-diphosphate + Uracil -> Diphosphate + UMP | cytosol | 2.4.2.9 | k141_568_8 or k141_672_217 | -
NTD2: 5'-nucleotidase (UMP) | H2O + UMP -> Phosphate + Uridine | cytosol | 3.1.3.5 | k141_177_21 or k141_672_153 | -
URIK1: Uridine kinase  ATPUridine | ATP + Uridine -> ADP + H+ + UMP | cytosol | 2.7.1.213, 2.7.1.48 | k141_672_52 | -
UMPK: UMP kinase | ATP + UMP <-> ADP + UDP | cytosol | 2.7.4.14, 2.7.4.22, 2.7.4.4 | k141_177_217 or k141_693_180 or (k141_177_217 and k141_693_180) | -
URIK2: Uridine kinase (GTP:Uridine) | GTP + Uridine -> GDP + H+ + UMP | cytosol | 2.7.1.48 | k141_672_52 | -
XPPT: Xanthine phosphoribosyltransferase | 5-Phospho-alpha-D-ribose 1-diphosphate + Xanthine -> Diphosphate + Xanthosine 5'-phosphate | cytosol | 2.4.2.22, 2.4.2.8 | k141_295_3 or k141_665_76 | -
NTD10: 5'-nucleotidase (XMP) | H2O + Xanthosine 5'-phosphate -> Phosphate + Xanthosine | cytosol | 3.1.3.5 | k141_177_21 | -
XTSNH: Xanthosine hydrolase | H2O + Xanthosine -> D-Ribose + Xanthine | cytosol | 3.2.2.1 | k141_56_1 | -
CSND: Cytosine deaminase | Cytosine + H2O + H+ -> Ammonium + Uracil | cytosol | 3.5.4.1 | k141_251_8 | -
CYTK1: Cytidylate kinase (CMP) | ATP + CMP <-> ADP + CDP | cytosol | 2.7.4.14, 2.7.4.25 | k141_693_180 | -
NDPK3: Nucleoside-diphosphate kinase (ATP:CDP) | ATP + CDP <-> ADP + CTP | cytosol | 2.7.4.6 | k141_149_8 or k141_693_134 | -
NTP5: Nucleoside-triphosphatase (CTP) | CTP + H2O -> CDP + H+ + Phosphate | cytosol | 3.6.1.15, 3.6.1.5 | k141_177_187 | -
PYK4: Pyruvate kinase(4) | CDP + H+ + Phosphoenolpyruvate -> CTP + Pyruvate | cytosol | 2.7.1.40 | k141_693_134 | -
NTPP4: Nucleoside triphosphate pyrophosphorylase (ctp) | CTP + H2O -> CMP + H+ + Diphosphate | cytosol | 3.6.1.65, 3.6.1.8, 3.6.1.9 | k141_175_62 or k141_295_40 | -
RNTR3: Ribonucleoside triphosphate reductase  CTP | CTP + Reduced thioredoxin -> DCTP + H2O + Oxidized thioredoxin | cytosol | 1.17.4.2 | k141_200_23 or k141_484_4 or (k141_200_23 and k141_200_26) | -
DCTPD: DCTP deaminase | DCTP + H2O + H+ -> DUTP + Ammonium | cytosol | 3.5.4.13 | k141_693_184 | -
DUTPDP: DUTP diphosphatase | DUTP + H2O -> DUMP + H+ + Diphosphate | cytosol | 3.6.1.-, 3.6.1.23, 3.6.1.9 | k141_590_9 | -
TMDS: Thymidylate synthase | DUMP + 5,10-Methylenetetrahydrofolate -> 7,8-Dihydrofolate + DTMP | cytosol | 2.1.1.45 | k141_554_13 | -
DTMPK: DTMP kinase | ATP + DTMP <-> ADP + DTDP | cytosol | 2.7.4.12, 2.7.4.13, 2.7.4.9 | k141_177_236 | -
NDPK4: Nucleoside-diphosphate kinase (ATP:dTDP) | ATP + DTDP <-> ADP + DTTP | cytosol | 2.7.4.6 | k141_149_8 | -
NTPP7: Nucleoside triphosphate pyrophosphorylase (dttp) | DTTP + H2O -> DTMP + H+ + Diphosphate | cytosol | 3.6.1.19, 3.6.1.9 | k141_319_3 | -
NTD5: 5'-nucleotidase (dTMP) | DTMP + H2O -> Phosphate + Thymidine | cytosol | 3.1.3.35, 3.1.3.5, 3.1.3.89 | k141_177_21 | -
TMDK1: Thymidine kinase (ATP:thymidine) | ATP + Thymidine -> ADP + DTMP + H+ | cytosol | 2.7.1.145, 2.7.1.21 | k141_177_236 or k141_665_81 | -
URIDK2r: Uridylate kinase (dUMP) | ATP + DUMP <-> ADP + DUDP | cytosol | 2.7.4.13, 2.7.4.4, 2.7.4.9 | k141_177_217 or k141_177_236 or k141_693_180 | -
NDPK6: Nucleoside-diphosphate kinase (ATP:dUDP) | ATP + DUDP <-> ADP + DUTP | cytosol | 2.7.4.6 | k141_149_8 | -
NDPK7: Nucleoside-diphosphate kinase (ATP:dCDP) | ATP + DCDP <-> ADP + DCTP | cytosol | 2.7.4.6 | k141_149_8 | -
NTPP3: Nucleoside triphosphate pyrophosphorylase (dctp) | DCTP + H2O -> DCMP + H+ + Diphosphate | cytosol | 3.6.1.12, 3.6.1.65, 3.6.1.9 | k141_175_62 or k141_295_40 or k141_319_3 | -
CYTK2: Cytidylate kinase (dCMP) | ATP + DCMP <-> ADP + DCDP | cytosol | 2.7.4.13, 2.7.4.14, 2.7.4.25 | k141_693_180 | -
NTD3: 5'-nucleotidase (dCMP) | DCMP + H2O -> Deoxycytidine + Phosphate | cytosol | 3.1.3.5, 3.1.3.89 | k141_177_21 | -
DCYTD: Deoxycytidine deaminase | Deoxycytidine + H2O + H+ -> Deoxyuridine + Ammonium | cytosol | 3.5.4.5 | k141_672_173 | -
DURIK1: Deoxyuridine kinase (ATP:Deoxyuridine) | ATP + Deoxyuridine -> ADP + DUMP + H+ | cytosol | 2.7.1.145, 2.7.1.21 | k141_665_81 | -
RNTR3c: Ribonucleoside-triphosphate reductase (CTP) (flavodoxin) | CTP + Flavodoxin (reduced) - obsolete -> DCTP + Flavodoxin (oxidized) - obsolete + H2O | cytosol | - | k141_200_23 or (k141_200_23 and k141_200_26) | -
RNDR3: Ribonucleoside-diphosphate reductase (CDP) | CDP + Reduced thioredoxin -> DCDP + H2O + Oxidized thioredoxin | cytosol | 1.17.4.1 | k141_672_100 or k141_693_84 or (k141_484_4 and k141_693_84) or (k141_672_100 and k141_693_84) or (k141_693_83 and k141_693_84) | -
RNDR3b: Ribonucleoside-diphosphate reductase (CDP) (glutaredoxin) | CDP + Glutaredoxin (reduced) -> DCDP + Glutaredoxin (oxidized) + H2O | cytosol | - | k141_693_84 or (k141_693_83 and k141_693_84) | -
GTPH1: GTP diphosphohydrolase | GTP + 2 H2O -> GMP + 2 H+ + 2 Phosphate | cytosol | 3.6.1.5 | k141_564_70 | -
GTPHs: GTP amine hydrolysis (spontaneous) | GTP + H2O + H+ -> Ammonium + XTP | cytosol | - | none (spontaneous) | -
NTPP11: Nucleoside triphosphate pyrophosphorylase (xtp) | H2O + XTP -> H+ + Diphosphate + Xanthosine 5'-phosphate | cytosol | 3.6.1.-, 3.6.1.66 | k141_568_46 | -
NDPK1: Nucleoside-diphosphate kinase (ATP:GDP) | ATP + GDP <-> ADP + GTP | cytosol | 2.7.4.6 | k141_149_8 or k141_693_134 | -
NDPK2: Nucleoside-diphosphate kinase (ATP:UDP) | ATP + UDP <-> ADP + UTP | cytosol | 2.7.4.6 | k141_149_8 | -
RNTR4: Ribonucleoside triphosphate reductase  UTP | Reduced thioredoxin + UTP -> DUTP + H2O + Oxidized thioredoxin | cytosol | 1.17.4.2 | k141_200_23 or k141_484_4 or (k141_200_23 and k141_200_26) | -
RNTR4c: Ribonucleoside-triphosphate reductase (UTP) (flavodoxin) | Flavodoxin (reduced) - obsolete + UTP -> DUTP + Flavodoxin (oxidized) - obsolete + H2O | cytosol | - | k141_200_23 or (k141_200_23 and k141_200_26) | -
NNATr: Nicotinate-nucleotide adenylyltransferase | ATP + H+ + Nicotinate D-ribonucleotide <-> Deamino-NAD+ + Diphosphate | cytosol | 2.7.7.1, 2.7.7.18 | k141_175_17 or k141_694_51 | -
NTD2pp: 5'-nucleotidase (UMP) | H2O + UMP -> Phosphate + Uridine | periplasm | 3.1.3.5 | k141_177_21 | -
NTD4: 5'-nucleotidase (CMP) | CMP + H2O -> Cytidine + Phosphate | cytosol | 3.1.3.5, 3.1.3.91 | k141_177_21 or k141_672_153 | -
CYTD: Cytidine deaminase | Cytidine + H2O + H+ -> Ammonium + Uridine | cytosol | 3.5.4.5 | k141_672_173 | -
CYTDK1: ATP:cytidine 5'-phosphotransferase | ATP + Cytidine -> ADP + CMP + H+ | cytosol | 2.7.1.213, 2.7.1.48 | k141_672_52 | -
CYTDK2: Cytidine kinase (GTP) | Cytidine + GTP -> CMP + GDP + H+ | cytosol | 2.7.1.213, 2.7.1.48 | k141_672_52 | -
NTD7: 5'-nucleotidase (AMP) | AMP + H2O -> Adenosine + Phosphate | cytosol | 3.1.3.5 | k141_177_21 or k141_672_153 | -
ADA: Adenosine deaminase | Adenosine + H2O + H+ -> Inosine + Ammonium | cytosol | 3.5.4.4 | k141_251_8 or k141_672_43 | -
ADNK1: Adenosine kinase | Adenosine + ATP -> ADP + AMP + H+ | cytosol | 2.7.1.20, 2.7.1.74 | k141_149_8 | -
NTP3: Nucleoside-triphosphatase (GTP) | GTP + H2O -> GDP + H+ + Phosphate | cytosol | 3.6.1.15, 3.6.1.5, 3.6.5.1, 3.6.5.2, 3.6.5.3, 3.6.5.4, 3.6.5.5, 3.6.5.6 | k141_177_178 or k141_177_187 or k141_672_9 or k141_76_36 or (k141_177_178 and k141_332_12 and k141_568_46) | -
NTPP2: Nucleoside triphosphate pyrophosphorylase (gtp) | GTP + H2O -> GMP + H+ + Diphosphate | cytosol | 3.6.1.-, 3.6.1.8, 3.6.1.9 | k141_295_40 | -
PYK2: Pyruvate kinase(2) | H+ + Phosphoenolpyruvate + UDP -> Pyruvate + UTP | cytosol | 2.7.1.40 | k141_693_134 | -
PYK3: Pyruvate kinase(3) | GDP + H+ + Phosphoenolpyruvate -> GTP + Pyruvate | cytosol | 2.7.1.40 | k141_693_134 | -
RNDR1: Ribonucleoside-diphosphate reductase (ADP) | ADP + Reduced thioredoxin -> DADP + H2O + Oxidized thioredoxin | cytosol | 1.17.4.1 | k141_672_100 or k141_693_83 or k141_693_84 or (k141_484_4 and k141_693_84) or (k141_672_100 and k141_693_84) or (k141_693_83 and k141_693_84) | -
DADK: Deoxyadenylate kinase | ATP + DAMP <-> ADP + DADP | cytosol | 2.7.4.11, 2.7.4.13, 2.7.4.3 | k141_149_8 | -
NDPK8: Nucleoside-diphosphate kinase (ATP:dADP) | ATP + DADP <-> ADP + DATP | cytosol | 2.7.4.6 | k141_149_8 | -
NTPP5: Nucleoside triphosphate pyrophosphorylase (datp) | DATP + H2O -> DAMP + H+ + Diphosphate | cytosol | 3.6.1.19, 3.6.1.9 | k141_319_3 | -
NTD6: 5'-nucleotidase (dAMP) | DAMP + H2O -> Deoxyadenosine + Phosphate | cytosol | 3.1.3.5, 3.1.3.89 | k141_177_21 | -
DADA: Deoxyadenosine deaminase | Deoxyadenosine + H2O + H+ -> Deoxyinosine + Ammonium | cytosol | 3.5.4.4 | k141_251_8 or k141_672_43 | -
RNDR1b: Ribonucleoside-diphosphate reductase (ADP) (glutaredoxin) | ADP + Glutaredoxin (reduced) -> DADP + Glutaredoxin (oxidized) + H2O | cytosol | - | k141_693_84 or (k141_693_83 and k141_693_84) | -
RNDR2: Ribonucleoside-diphosphate reductase (GDP) | GDP + Reduced thioredoxin -> DGDP + H2O + Oxidized thioredoxin | cytosol | 1.17.4.1 | k141_672_100 or k141_693_84 or (k141_484_4 and k141_693_84) or (k141_672_100 and k141_693_84) or (k141_693_83 and k141_693_84) | -
DGK1: Deoxyguanylate kinase (dGMP:ATP) | ATP + DGMP <-> ADP + DGDP | cytosol | 2.7.4.12, 2.7.4.13, 2.7.4.8 | k141_193_18 | -
NDPK5: Nucleoside-diphosphate kinase (ATP:dGDP) | ATP + DGDP <-> ADP + DGTP | cytosol | 2.7.4.6 | k141_149_8 | -
NTPP1: Nucleoside triphosphate pyrophosphorylase (dgtp) | DGTP + H2O -> DGMP + H+ + Diphosphate | cytosol | 3.6.1.-, 3.6.1.19, 3.6.1.9 | k141_295_40 | -
NTD8: 5'-nucleotidase (dGMP) | DGMP + H2O -> Deoxyguanosine + Phosphate | cytosol | 3.1.3.5, 3.1.3.89 | k141_177_21 | -
RNDR2b: Ribonucleoside-diphosphate reductase (GDP) (glutaredoxin) | GDP + Glutaredoxin (reduced) -> DGDP + Glutaredoxin (oxidized) + H2O | cytosol | - | k141_693_84 or (k141_693_83 and k141_693_84) | -
RNDR4: Ribonucleoside-diphosphate reductase (UDP) | Reduced thioredoxin + UDP -> DUDP + H2O + Oxidized thioredoxin | cytosol | 1.17.4.1 | k141_672_100 or k141_693_83 or k141_693_84 or (k141_484_4 and k141_693_84) or (k141_672_100 and k141_693_84) or (k141_693_83 and k141_693_84) | -
RNDR4b: Ribonucleoside-diphosphate reductase (UDP) (glutaredoxin) | Glutaredoxin (reduced) + UDP -> DUDP + Glutaredoxin (oxidized) + H2O | cytosol | - | k141_693_84 or (k141_693_83 and k141_693_84) | -
RNTR1: Ribonucleoside triphosphate reductase  ATP | ATP + Reduced thioredoxin -> DATP + H2O + Oxidized thioredoxin | cytosol | 1.17.4.2 | k141_200_23 or k141_484_4 or (k141_200_23 and k141_200_26) | -
RNTR1c: Ribonucleoside-triphosphate reductase (ATP) (flavodoxin) | ATP + Flavodoxin (reduced) - obsolete -> DATP + Flavodoxin (oxidized) - obsolete + H2O | cytosol | - | k141_200_23 or (k141_200_23 and k141_200_26) | -
RNTR2: Ribonucleoside triphosphate reductase  GTP | GTP + Reduced thioredoxin -> DGTP + H2O + Oxidized thioredoxin | cytosol | 1.17.4.2 | k141_200_23 or k141_484_4 or (k141_200_23 and k141_200_26) | -
RNTR2c: Ribonucleoside-triphosphate reductase (GTP) (flavodoxin) | Flavodoxin (reduced) - obsolete + GTP -> DGTP + Flavodoxin (oxidized) - obsolete + H2O | cytosol | - | k141_200_23 or (k141_200_23 and k141_200_26) | -